Pyruvate metabolism in Leuconostoc mesenteroides subsp mesenteroides J18
Subsystem of AGORA2 Leuconostoc mesenteroides subsp mesenteroides J18, a genome-scale metabolic model of Leuconostoc mesenteroides subsp mesenteroides J18, version 2.01. It holds 18 reactions and 29 genes.
Reactions are grouped by the subsystem they have in other AGORA2 strains.

reaction | equation | compartment | EC | gene rule | PMID
ACALD: acetaldehyde dehydrogenase (acetylating) | Acetaldehyde + Coenzyme A + Nicotinamide adenine dinucleotide <=> Acetyl-CoA + proton + Nicotinamide adenine dinucleotide - reduced | cytoplasm | 1.2.1.10 | MI1_RS00670 | -
ACCOACL: Acetyl-CoA:carbon-dioxide ligase (ADP-forming) | Acetyl-CoA + Carboxybiotin-carboxyl-carrier protein => Holocarboxylase (biotin covalent bound to Lys residue of apoC) + Malonyl-CoA | cytoplasm | 6.4.1.2 | MI1_RS01505 and MI1_RS01510 | -
PTAr: phosphotransacetylase | Acetyl-CoA + hydrogenphosphate <=> Acetyl phosphate + Coenzyme A | cytoplasm | 2.3.1.8 | WP_014324962.1 or MI1_RS06635 | -
ACKr: acetate kinase | Acetate + ATP <=> Acetyl phosphate + ADP | cytoplasm | 2.7.2.1 | MI1_RS02260 or WP_014324345.1 or WP_014324849.1 or MI1_RS05710 | -
ACTD: acetoin dehydrogenase | (R)-Acetoin + Nicotinamide adenine dinucleotide => Diacetyl + proton + Nicotinamide adenine dinucleotide - reduced | cytoplasm | 1.1.1.5 | MI1_RS00545 or MI1_RS00665 | -
ACTNR: (R)-Acetoin racemase | (R)-Acetoin <=> (S)-Acetoin | cytoplasm | - | WP_002815217.1 or MI1_RS06850 | -
AHGDH: (S)-alpha-hydroxyglutarate dehydrogenase | Nicotinamide adenine dinucleotide + (S)-2-Hydroxyglutarate <=> 2-Oxoglutarate + proton + Nicotinamide adenine dinucleotide - reduced | cytoplasm | - | WP_014324872.1 | -
ALCD19: alcohol dehydrogenase (glycerol) | D-Glyceraldehyde + proton + Nicotinamide adenine dinucleotide - reduced <=> Glycerol + Nicotinamide adenine dinucleotide | cytoplasm | 1.1.1.1 | MI1_RS09765 [WP_006845377.1] or MI1_RS08560 or MI1_RS00670 or WP_011679419.1 | -
D_LACD: D-Lactate dehydrogenase irreversible | 2 Ferricytochrome c + D-lactate => 2 Ferrocytochrome C + 2 proton + Pyruvate | cytoplasm | 1.1.2.4, 1.1.2.5 | MI1_RS08150 or MI1_RS09170 or MI1_RS07760 or MI1_RS01780 | -
ACHBS: 2-aceto-2-hydroxybutanoate synthase | 2-Oxobutanoate + proton + Pyruvate => (S)-2-Aceto-2-hydroxybutanoate + Carbon dioxide | cytoplasm | 2.2.1.6 | WP_014324383.1 or WP_010296022.1 | -
LDH_D: D-Lactate Dehydrogenase | D-lactate + Nicotinamide adenine dinucleotide <=> proton + Nicotinamide adenine dinucleotide - reduced + Pyruvate | cytoplasm | 1.1.1.28 | MI1_RS08150 or MI1_RS09170 or MI1_RS07760 or MI1_RS01780 or MI1_RS08150 or MI1_RS09170 or MI1_RS07760 or MI1_RS01780 | -
PYROX: pyruvate oxidase | proton + O2 + hydrogenphosphate + Pyruvate => Acetyl phosphate + Carbon dioxide + Hydrogen peroxide | cytoplasm | 1.2.3.3 | WP_014324712.1 or MI1_RS04820 | -
LDH_D2: D-lactate dehydrogenase | D-lactate + Ubiquinone-8 => Pyruvate + Ubiquinol-8 | cytoplasm | 1.1.2.4 | MI1_RS09170 or MI1_RS08150 or MI1_RS01780 or MI1_RS07760 | -
LGTHL: Lactoylglutathione Lyase | Reduced glutathione + methylglyoxal => (R)-S-lactoylglutathionate(1-) | cytoplasm | 4.4.1.5 | WP_002815665.1 | -
L_LACD: L-Lactate dehydrogenase, irreversible | 2 Ferricytochrome c + L-lactate => 2 Ferrocytochrome C + 2 proton + Pyruvate | cytoplasm | - | MI1_RS00380 | -
L_LACD2: L-Lactate dehydrogenase (ubiquinone) | L-lactate + Ubiquinone-8 => Pyruvate + Ubiquinol-8 | cytoplasm | 1.1.2.3 | MI1_RS00380 | -
L_LACD3: L-Lactate dehydrogenase (menaquinone) | L-lactate + Menaquinone 8 => Menaquinol 8 + Pyruvate | cytoplasm | 1.1.2.3 | MI1_RS00380 | -
PPCr: phosphoenolpyruvate carboxylase, reversible | proton + Oxaloacetate + hydrogenphosphate <=> Carbon dioxide + Water + Phosphoenolpyruvate | cytoplasm | 4.1.1.31 | WP_014325070.1 or MI1_RS07455 | -

Genes: MI1_RS00670, MI1_RS01505, MI1_RS01510, WP_014324383.1, WP_010296022.1, MI1_RS02260, WP_014324345.1, WP_014324849.1, MI1_RS05710, MI1_RS00545, MI1_RS00665, WP_002815217.1, MI1_RS06850, WP_014324872.1, MI1_RS09765, MI1_RS08560, WP_011679419.1, MI1_RS08150, MI1_RS09170, MI1_RS07760, MI1_RS01780, WP_002815665.1, MI1_RS00380, WP_014325070.1, MI1_RS07455, WP_014324962.1, MI1_RS06635, WP_014324712.1, MI1_RS04820